16bestgem Thalassiosira pseudonana: 5'-deoxyadenosine degradation II
Organism: Thalassiosira pseudonana
3 reactions and 2 genes.

- 5'-deoxyadenosine + H2O => 5-deoxy-D-ribose + adenine in the cytosol. methylthioadenosine/S-adenosyl homocysteine nucleosidase, encoded by THAPSDRAFT_36459.
- 5-deoxy-D-ribose + ATP => ADP + 5-deoxy-α-D-ribose 1-phosphate + H+ in the cytosol. RXN-21317, encoded by THAPSDRAFT_35896.
- 5-deoxy-α-D-ribose 1-phosphate <=> 5-deoxy-D-ribulose 1-phosphate in the cytosol. RXN-21315, encoded by THAPSDRAFT_35896.

Genes: THAPSDRAFT_35896, THAPSDRAFT_36459